AGORA2 Streptococcus mutans TCI 145: Propanoate metabolism
Organism: Streptococcus mutans TCI 145
9 reactions and 16 genes.

reaction | equation | compartment | EC | gene rule | PMID
2-Hydroxybutyrate:NAD+ Oxidoreductase | 2-Hydroxybutyrate + Nicotinamide adenine dinucleotide ⇌ 2-Oxobutanoate + proton + Nicotinamide adenine dinucleotide - reduced | cytosol | 1.1.1.27 | WP_019321942.1 or K7A_RS0105010 | -
2-Oxobutanoate formate lyase | 2-Oxobutanoate + Coenzyme A → Formate + Propanoyl-CoA | cytosol | 2.3.1.54 | K7A_RS0102190 or K7A_RS0101780 | -
Phosphate acetyltransferase | hydrogenphosphate + Propanoyl-CoA → Coenzyme A + Propanoyl phosphate | cytosol | 2.3.1.8 | K7A_RS0104680 or WP_002265025.1 | -
Propionate kinase | ADP + Propanoyl phosphate ⇌ ATP + Propionate | cytosol | 2.7.2.1 | K7A_RS0108700 or K7A_RS0105820 or WP_002263147.1 or I6L88_RS00060 [WP_002263443.1] | -
S 2 Methyl 3 oxopropanoyl CoA pyruvate carboxyltransferase | (S)-methylmalonyl-CoA(5-) + Pyruvate ⇌ Oxaloacetate + Propanoyl-CoA | cytosol | - | WP_002277671.1 or K7A_RS0103825 | -
Malonyl CoA pyruvate carboxytransferase | Malonyl-CoA + Pyruvate ⇌ Acetyl-CoA + Oxaloacetate | cytosol | - | WP_002277671.1 or K7A_RS0103825 | -
Acetoacetyl Coenzyme A:Acetate Coa-Transferase | Acetoacetate + ATP + Coenzyme A → Acetoacetyl-CoA + AMP + Diphosphate | cytosol | 6.2.1.16 | unknown gene and K7A_RS0106020 | -
ATP:branched-chain-fatty-acid 1-phosphotransferase | ATP + proton + Isobutyrate, 2-Methylpropanoate ⇌ 2-Methylpropanoyl phosphate + ADP | cytosol | - | WP_002266870.1 | -
3-Oxopropanoate:NADP+ oxidoreductase (decarboxylating, CoA-acetylating) | Coenzyme A + 3-oxopropanoate + Nicotinamide adenine dinucleotide phosphate ⇌ proton + Malonyl-CoA + Nicotinamide adenine dinucleotide phosphate - reduced | cytosol | - | K7A_RS0104390 or I6L88_RS04405 [WP_002263802.1] | -

Genes: WP_019321942.1, K7A_RS0105010, K7A_RS0106020, WP_002266870.1, WP_002277671.1, K7A_RS0103825, K7A_RS0104390, I6L88_RS04405, K7A_RS0102190, K7A_RS0101780, K7A_RS0108700, K7A_RS0105820, WP_002263147.1, I6L88_RS00060, K7A_RS0104680, WP_002265025.1